One subsystem of ecModel (SysBioChalmers/EnzymeConstrained_humanModels), a genome-scale metabolic model of Homo sapiens: 968 reactions and 57 genes (part 2 of 7).

166. Production of Suberylcarnitine (reversible) (arm)
   CoA + Suberyl Carnitine -> pmet_C8DCc_REV  (cytosol)
   Genes: CPT1A or CPT1B

167. Production of Suberylcarnitine (reversible) (No1)
   0.0057438 prot_P50416 [extracellular] + pmet_C8DCc_REV [cytosol] -> L-carnitine [cytosol] + Suberyl Coenzyme A [cytosol]
   Genes: CPT1A

168. Production of 3-Hydroxyhexadecanoylcarnitinec (arm)
   L-carnitine + 3-Hydroxyhexadecanoyl Coenzyme A -> pmet_C16OHc  (cytosol)
   Genes: CPT1A or CPT1B

169. Production of 3-Hydroxyhexadecanoylcarnitinec (No1)
   0.0057438 prot_P50416 [extracellular] + pmet_C16OHc [cytosol] -> CoA [cytosol] + 3-Hydroxyhexadecanoylcarnitine [cytosol]
   Genes: CPT1A

170. Production of 3-Hydroxyhexadecanoylcarnitinec (reversible) (arm)
   CoA + 3-Hydroxyhexadecanoylcarnitine -> pmet_C16OHc_REV  (cytosol)
   Genes: CPT1A or CPT1B

171. Production of 3-Hydroxyhexadecanoylcarnitinec (reversible) (No1)
   0.0057438 prot_P50416 [extracellular] + pmet_C16OHc_REV [cytosol] -> L-carnitine [cytosol] + 3-Hydroxyhexadecanoyl Coenzyme A [cytosol]
   Genes: CPT1A

172. Transport of 3-Hydroxyhexadecanoylcoa from Mitochondria into the Cytosol (reversible)
   3-Hydroxyhexadecanoyl Coenzyme A [cytosol] -> 3-Hydroxyhexadecanoyl Coenzyme A [mitochondria]
   Genes: DBI

173. Transport of 3-Hydroxyhexadecanoylcoa from Mitochondria into the Cytosol
   3-Hydroxyhexadecanoyl Coenzyme A [mitochondria] -> 3-Hydroxyhexadecanoyl Coenzyme A [cytosol]
   Genes: DBI

174. Production of 3-Hydroxyoctadecadienoylcarnitine (arm)
   L-carnitine + 3-Hydroxyoctadecadienoyl Coenzyme A -> pmet_C182OHc  (cytosol)
   Genes: CPT1A or CPT1B

175. Production of 3-Hydroxyoctadecadienoylcarnitine (No1)
   0.0057438 prot_P50416 [extracellular] + pmet_C182OHc [cytosol] -> CoA [cytosol] + 3-Hydroxyoctadecadienoylcarnitine [cytosol]
   Genes: CPT1A

176. Production of 3-Hydroxyoctadecadienoylcarnitine (reversible) (arm)
   CoA + 3-Hydroxyoctadecadienoylcarnitine -> pmet_C182OHc_REV  (cytosol)
   Genes: CPT1A or CPT1B

177. Production of 3-Hydroxyoctadecadienoylcarnitine (reversible) (No1)
   0.0057438 prot_P50416 [extracellular] + pmet_C182OHc_REV [cytosol] -> L-carnitine [cytosol] + 3-Hydroxyoctadecadienoyl Coenzyme A [cytosol]
   Genes: CPT1A

178. Transport of 3-Hydroxyoctadecadienoyl Coenzyme A from Mitochondria into Cytosol (reversible)
   3-Hydroxyoctadecadienoyl Coenzyme A [cytosol] -> 3-Hydroxyoctadecadienoyl Coenzyme A [mitochondria]
   Genes: DBI

179. Transport of 3-Hydroxyoctadecadienoyl Coenzyme A from Mitochondria into Cytosol
   3-Hydroxyoctadecadienoyl Coenzyme A [mitochondria] -> 3-Hydroxyoctadecadienoyl Coenzyme A [cytosol]
   Genes: DBI

180. Production of 3-Hydroxyoctadecanoylcarnitine (arm)
   L-carnitine + (S)-3-Hydroxyoctadecanoyl Coenzyme A -> pmet_C18OHc  (cytosol)
   Genes: CPT1A or CPT1B

181. Production of 3-Hydroxyoctadecanoylcarnitine (No1)
   0.0057438 prot_P50416 [extracellular] + pmet_C18OHc [cytosol] -> CoA [cytosol] + 3-Hydroxyoctadecanoyl Carnitine [cytosol]
   Genes: CPT1A

182. Production of 3-Hydroxyoctadecanoylcarnitine (reversible) (arm)
   CoA + 3-Hydroxyoctadecanoyl Carnitine -> pmet_C18OHc_REV  (cytosol)
   Genes: CPT1A or CPT1B

183. Production of 3-Hydroxyoctadecanoylcarnitine (reversible) (No1)
   0.0057438 prot_P50416 [extracellular] + pmet_C18OHc_REV [cytosol] -> L-carnitine [cytosol] + (S)-3-Hydroxyoctadecanoyl Coenzyme A [cytosol]
   Genes: CPT1A

184. Transport of (S)-3-Hydroxyoctadecanoyl Coenzyme A from Mitochondria into the Cytosol (reversible)
   (S)-3-Hydroxyoctadecanoyl Coenzyme A [cytosol] -> (S)-3-Hydroxyoctadecanoyl Coenzyme A [mitochondria]
   Genes: DBI

185. Transport of (S)-3-Hydroxyoctadecanoyl Coenzyme A from Mitochondria into the Cytosol
   (S)-3-Hydroxyoctadecanoyl Coenzyme A [mitochondria] -> (S)-3-Hydroxyoctadecanoyl Coenzyme A [cytosol]
   Genes: DBI

186. Production of 3-Hydroxybytyryl Carnitinec (arm)
   L-carnitine + (R)-3-hydroxybutanoyl-CoA -> pmet_C4OHc  (cytosol)
   Genes: CPT1A or CPT1B

187. Production of 3-Hydroxybytyryl Carnitinec (No1)
   0.0057438 prot_P50416 [extracellular] + pmet_C4OHc [cytosol] -> CoA [cytosol] + 3-Hydroxy Butyryl Carnitine [cytosol]
   Genes: CPT1A

188. Production of 3-Hydroxybytyryl Carnitinec (reversible) (arm)
   CoA + 3-Hydroxy Butyryl Carnitine -> pmet_C4OHc_REV  (cytosol)
   Genes: CPT1A or CPT1B

189. Production of 3-Hydroxybytyryl Carnitinec (reversible) (No1)
   0.0057438 prot_P50416 [extracellular] + pmet_C4OHc_REV [cytosol] -> L-carnitine [cytosol] + (R)-3-hydroxybutanoyl-CoA [cytosol]
   Genes: CPT1A

190. Transport of (R)-3-Hydroxybutanoyl Coenzyme A into Cytosol (reversible)
   (R)-3-hydroxybutanoyl-CoA [cytosol] -> (R)-3-hydroxybutanoyl-CoA [mitochondria]
   Genes: DBI

191. Transport of (R)-3-Hydroxybutanoyl Coenzyme A into Cytosol
   (R)-3-hydroxybutanoyl-CoA [mitochondria] -> (R)-3-hydroxybutanoyl-CoA [cytosol]
   Genes: DBI

192. Production of Tiglylcarnitine (arm)
   L-carnitine + tiglyl-CoA -> pmet_C51CPT1  (cytosol)
   Genes: CPT1A or CPT1B

193. Production of Tiglylcarnitine (No1)
   0.0057438 prot_P50416 [extracellular] + pmet_C51CPT1 [cytosol] -> CoA [cytosol] + Tiglyl Carnitine [cytosol]
   Genes: CPT1A

194. Production of Tiglylcarnitine (reversible) (arm)
   CoA + Tiglyl Carnitine -> pmet_C51CPT1_REV  (cytosol)
   Genes: CPT1A or CPT1B

195. Production of Tiglylcarnitine (reversible) (No1)
   0.0057438 prot_P50416 [extracellular] + pmet_C51CPT1_REV [cytosol] -> L-carnitine [cytosol] + tiglyl-CoA [cytosol]
   Genes: CPT1A

196. Production of Hexanoylcarnitine (arm)
   hexanoyl-CoA + L-carnitine -> pmet_C60CPT1  (cytosol)
   Genes: CPT1A or CPT1B

197. Production of Hexanoylcarnitine (No1)
   0.0057438 prot_P50416 [extracellular] + pmet_C60CPT1 [cytosol] -> CoA [cytosol] + Hexanoyl Carnitine [cytosol]
   Genes: CPT1A

198. Production of Hexanoylcarnitine (reversible) (arm)
   CoA + Hexanoyl Carnitine -> pmet_C60CPT1_REV  (cytosol)
   Genes: CPT1A or CPT1B

199. Production of Hexanoylcarnitine (reversible) (No1)
   0.0057438 prot_P50416 [extracellular] + pmet_C60CPT1_REV [cytosol] -> hexanoyl-CoA [cytosol] + L-carnitine [cytosol]
   Genes: CPT1A

200. Production of Adipoylcarnitine (arm)
   L-carnitine + Adipoyl Coenzyme A -> pmet_C6DCc  (cytosol)
   Genes: CPT1A or CPT1B

201. Production of Adipoylcarnitine (No1)
   0.0057438 prot_P50416 [extracellular] + pmet_C6DCc [cytosol] -> CoA [cytosol] + Adipoyl Carnitine [cytosol]
   Genes: CPT1A

202. Production of Adipoylcarnitine (reversible) (arm)
   CoA + Adipoyl Carnitine -> pmet_C6DCc_REV  (cytosol)
   Genes: CPT1A or CPT1B

203. Production of Adipoylcarnitine (reversible) (No1)
   0.0057438 prot_P50416 [extracellular] + pmet_C6DCc_REV [cytosol] -> L-carnitine [cytosol] + Adipoyl Coenzyme A [cytosol]
   Genes: CPT1A

204. Production of Suberylcarnitine (arm)
   L-carnitine + Suberyl Coenzyme A -> pmet_C8DCc  (cytosol)
   Genes: CPT1A or CPT1B

205. Production of Suberylcarnitine (No1)
   0.0057438 prot_P50416 [extracellular] + pmet_C8DCc [cytosol] -> CoA [cytosol] + Suberyl Carnitine [cytosol]
   Genes: CPT1A

206. Production of Suberylcarnitine (No2)
   0.0057438 prot_Q92523 [extracellular] + pmet_C8DCc [cytosol] -> CoA [cytosol] + Suberyl Carnitine [cytosol]
   Genes: CPT1B

207. Formation of Dodecanedioyl Carnitine (arm)
   L-carnitine + Dodecanedioyl Coenzyme A -> pmet_FAOXC12DCc  (cytosol)
   Genes: CPT1A or CPT1B

208. Formation of Dodecanedioyl Carnitine (No1)
   0.0057438 prot_P50416 [extracellular] + pmet_FAOXC12DCc [cytosol] -> CoA [cytosol] + Dodecanedioyl Carnitine [cytosol]
   Genes: CPT1A

209. Formation of Dodecanedioyl Carnitine (reversible) (arm)
   CoA + Dodecanedioyl Carnitine -> pmet_FAOXC12DCc_REV  (cytosol)
   Genes: CPT1A or CPT1B

210. Formation of Dodecanedioyl Carnitine (reversible) (No1)
   0.0057438 prot_P50416 [extracellular] + pmet_FAOXC12DCc_REV [cytosol] -> L-carnitine [cytosol] + Dodecanedioyl Coenzyme A [cytosol]
   Genes: CPT1A

211. Malonylcoa->Malonylcarnitine (arm)
   L-carnitine + malonyl-CoA -> pmet_FAOXC3DC  (cytosol)
   Genes: CPT1A or CPT1B

212. Malonylcoa->Malonylcarnitine (No1)
   0.0057438 prot_P50416 [extracellular] + pmet_FAOXC3DC [cytosol] -> CoA [cytosol] + Malonyl Carnitine [cytosol]
   Genes: CPT1A

213. Malonylcoa->Malonylcarnitine (reversible) (arm)
   CoA + Malonyl Carnitine -> pmet_FAOXC3DC_REV  (cytosol)
   Genes: CPT1A or CPT1B

214. Malonylcoa->Malonylcarnitine (reversible) (No1)
   0.0057438 prot_P50416 [extracellular] + pmet_FAOXC3DC_REV [cytosol] -> L-carnitine [cytosol] + malonyl-CoA [cytosol]
   Genes: CPT1A

215. Succ->C4Dcc (arm)
   L-carnitine + succinyl-CoA -> pmet_FAOXC4C4DCc  (cytosol)
   Genes: CPT1A or CPT1B

216. Succ->C4Dcc (No1)
   0.0057438 prot_P50416 [extracellular] + pmet_FAOXC4C4DCc [cytosol] -> CoA [cytosol] + Succinyl Carnitine [cytosol]
   Genes: CPT1A

217. Succ->C4Dcc (reversible) (arm)
   CoA + Succinyl Carnitine -> pmet_FAOXC4C4DCc_REV  (cytosol)
   Genes: CPT1A or CPT1B

218. Succ->C4Dcc (reversible) (No1)
   0.0057438 prot_P50416 [extracellular] + pmet_FAOXC4C4DCc_REV [cytosol] -> L-carnitine [cytosol] + succinyl-CoA [cytosol]
   Genes: CPT1A

219. Production of Glutaryl Carnitine (arm)
   H+ + L-carnitine + glutaryl-CoA -> pmet_FAOXC5C5DCc  (cytosol)
   Genes: CPT1A or CPT1B

220. Production of Glutaryl Carnitine (No1)
   0.0057438 prot_P50416 [extracellular] + pmet_FAOXC5C5DCc [cytosol] -> CoA [cytosol] + Glutaryl Carnitine [cytosol]
   Genes: CPT1A

221. Production of Glutaryl Carnitine (reversible) (arm)
   CoA + Glutaryl Carnitine -> pmet_FAOXC5C5DCc_REV  (cytosol)
   Genes: CPT1A or CPT1B

222. Production of Glutaryl Carnitine (reversible) (No1)
   0.0057438 prot_P50416 [extracellular] + pmet_FAOXC5C5DCc_REV [cytosol] -> H+ [cytosol] + L-carnitine [cytosol] + glutaryl-CoA [cytosol]
   Genes: CPT1A

223. Transport of Glutaryl Coenzyme A from Mitochondria into Cytosol (reversible)
   glutaryl-CoA [cytosol] -> glutaryl-CoA [mitochondria]
   Genes: DBI

224. Transport of Glutaryl Coenzyme A from Mitochondria into Cytosol
   glutaryl-CoA [mitochondria] -> glutaryl-CoA [cytosol]
   Genes: DBI

225. (3-Hydroxyisovalerylcoa->3-Hydroxyisovalerylcarnitine) (arm)
   L-carnitine + 3-Hydroxyisovaleryl Coenzyme A -> pmet_FAOXC5OHc  (cytosol)
   Genes: CPT1A or CPT1B

226. (3-Hydroxyisovalerylcoa->3-Hydroxyisovalerylcarnitine) (No1)
   0.0057438 prot_P50416 [extracellular] + pmet_FAOXC5OHc [cytosol] -> CoA [cytosol] + 3-Hydroxy-Isovaleryl Carnitine [cytosol]
   Genes: CPT1A

227. (3-Hydroxyisovalerylcoa->3-Hydroxyisovalerylcarnitine) (reversible) (arm)
   CoA + 3-Hydroxy-Isovaleryl Carnitine -> pmet_FAOXC5OHc_REV  (cytosol)
   Genes: CPT1A or CPT1B

228. (3-Hydroxyisovalerylcoa->3-Hydroxyisovalerylcarnitine) (reversible) (No1)
   0.0057438 prot_P50416 [extracellular] + pmet_FAOXC5OHc_REV [cytosol] -> L-carnitine [cytosol] + 3-Hydroxyisovaleryl Coenzyme A [cytosol]
   Genes: CPT1A

229. Transport of 3-Hydroxyisovalerylcoa from Mitochondria into the Cytosol (reversible)
   3-Hydroxyisovaleryl Coenzyme A [cytosol] -> 3-Hydroxyisovaleryl Coenzyme A [mitochondria]
   Genes: DBI

230. Transport of 3-Hydroxyisovalerylcoa from Mitochondria into the Cytosol
   3-Hydroxyisovaleryl Coenzyme A [mitochondria] -> 3-Hydroxyisovaleryl Coenzyme A [cytosol]
   Genes: DBI

231. Transport of 11-Octadecenoyl Carnitine into the Mitochondrial Matrix (arm)
   L-carnitine + 11-Octadecenoyl Coenzyme A -> pmet_OCD11COACPT1  (cytosol)
   Genes: CPT1A or CPT1B

232. Transport of 11-Octadecenoyl Carnitine into the Mitochondrial Matrix (No1)
   0.0057438 prot_P50416 [extracellular] + pmet_OCD11COACPT1 [cytosol] -> CoA [cytosol] + 11-Octadecenoyl Carnitine [cytosol]
   Genes: CPT1A

233. Transport of 11-Octadecenoyl Carnitine into the Mitochondrial Matrix
   11-Octadecenoyl Carnitine [cytosol] -> 11-Octadecenoyl Carnitine [mitochondria]
   Genes: SLC25A20

234. Transport of 11-Octadecenoyl Carnitine into the Mitochondrial Matrix (reversible)
   11-Octadecenoyl Carnitine [mitochondria] -> 11-Octadecenoyl Carnitine [cytosol]
   Genes: SLC25A20

235. Transport of 11-Octadecenoyl Carnitine into the Mitochondrial Matrix (reversible) (arm)
   CoA + 11-Octadecenoyl Carnitine -> pmet_OCD11COACPT1_REV  (cytosol)
   Genes: CPT1A or CPT1B

236. Transport of 11-Octadecenoyl Carnitine into the Mitochondrial Matrix (reversible) (No1)
   0.0057438 prot_P50416 [extracellular] + pmet_OCD11COACPT1_REV [cytosol] -> L-carnitine [cytosol] + 11-Octadecenoyl Coenzyme A [cytosol]
   Genes: CPT1A

237. Transport of 11-Octadecenoyl Carnitine into the Mitochondrial Matrix (reversible) (No2)
   0.0057438 prot_Q92523 [extracellular] + pmet_OCD11COACPT1_REV [cytosol] -> L-carnitine [cytosol] + 11-Octadecenoyl Coenzyme A [cytosol]
   Genes: CPT1B

238. Transport of 11-Octadecenoyl Carnitine into the Mitochondrial Matrix (No1)
   CoA [mitochondria] + 11-Octadecenoyl Carnitine [mitochondria] + 0.0057438 prot_P23786 [extracellular] -> L-carnitine [mitochondria] + 11-Octadecenoyl Coenzyme A [mitochondria]
   Genes: CPT2

239. C161 Transport into the Mitochondria (reversible) (No1)
   (2E)-hexadecenoyl-CoA [mitochondria] + L-carnitine [mitochondria] + 0.0057438 prot_P23786 [extracellular] -> CoA [mitochondria] + hexadecenoylcarnitine(9) [mitochondria]
   Genes: CPT2

240. C161 Transport into the Mitochondria (No1)
   CoA [mitochondria] + hexadecenoylcarnitine(9) [mitochondria] + 0.0057438 prot_P23786 [extracellular] -> (2E)-hexadecenoyl-CoA [mitochondria] + L-carnitine [mitochondria]
   Genes: CPT2

241. Beta Oxidation Fatty Acid (arm)
   (2E)-hexadecenoyl-CoA + 4 CoA + 3 FAD + 4 H2O + 4 NAD+ -> pmet_FAOXC161802m  (mitochondria)
   Genes: ACADM or ACADS

242. Beta Oxidation Fatty Acid (No1)
   1.4468e-05 prot_P11310 [extracellular] + pmet_FAOXC161802m [mitochondria] -> 4 acetyl-CoA [mitochondria] + 3 FADH2 [mitochondria] + 4 H+ [mitochondria] + 4 NADH [mitochondria] + octanoyl-CoA [mitochondria]
   Genes: ACADM

243. Acetyl Coenzyme A C-Acyltransferase (reversible) (arm)
   acetyl-CoA + Cis-6-Dodecenoyl Coenzyme A -> pmet_RE3006M_REV  (mitochondria)
   Genes: HADHA or HADHB or ACAA2

244. Acetyl Coenzyme A C-Acyltransferase (reversible) (No1)
   2.3837e-06 prot_P40939 [extracellular] + pmet_RE3006M_REV [mitochondria] -> CoA [mitochondria] + 3-Oxo-Cis-8-Tetradecenoyl Coenzyme A [mitochondria]
   Genes: HADHA

245. Acetyl Coenzyme A C-Acyltransferase (arm)
   CoA + 3-Oxo-Cis-8-Tetradecenoyl Coenzyme A -> pmet_RE3006M  (mitochondria)
   Genes: HADHA or HADHB or ACAA2

246. Acetyl Coenzyme A C-Acyltransferase (No1)
   2.3837e-06 prot_P40939 [extracellular] + pmet_RE3006M [mitochondria] -> acetyl-CoA [mitochondria] + Cis-6-Dodecenoyl Coenzyme A [mitochondria]
   Genes: HADHA

247. Acyl Coenzyme A Oxidase (No1)
   O2 [mitochondria] + Cis-6-Dodecenoyl Coenzyme A [mitochondria] + 12.8601 prot_Q15067 [extracellular] -> H2O2 [mitochondria] + trans,cis-lauro-2,6-dienoyl-CoA [mitochondria]
   Genes: ACOX1

248. Acetyl Coenzyme A C-Acyltransferase (No2)
   1.8769e-05 prot_P55084 [extracellular] + pmet_RE3006M [mitochondria] -> acetyl-CoA [mitochondria] + Cis-6-Dodecenoyl Coenzyme A [mitochondria]
   Genes: HADHB

249. Acetyl Coenzyme A C-Acyltransferase (No3)
   1.8769e-05 prot_P42765 [extracellular] + pmet_RE3006M [mitochondria] -> acetyl-CoA [mitochondria] + Cis-6-Dodecenoyl Coenzyme A [mitochondria]
   Genes: ACAA2

250. 3-Hydroxyacyl Coenzyme A Dehydrogenase (reversible) (arm)
   H+ + NADH + 3-Oxo-Cis-8-Tetradecenoyl Coenzyme A -> pmet_RE3005M_REV  (mitochondria)
   Genes: HSD17B10 or EHHADH or HSD17B4 or HADH

251. 3-Hydroxyacyl Coenzyme A Dehydrogenase (reversible) (No1)
   5.4466e-07 prot_Q99714 [extracellular] + pmet_RE3005M_REV [mitochondria] -> NAD+ [mitochondria] + (3S)-3-Hydroxy-Cis-8-Tetradecenoyl Coenzyme A [mitochondria]
   Genes: HSD17B10

252. 3-Hydroxyacyl Coenzyme A Dehydrogenase (arm)
   NAD+ + (3S)-3-Hydroxy-Cis-8-Tetradecenoyl Coenzyme A -> pmet_RE3005M  (mitochondria)
   Genes: HSD17B10 or EHHADH or HSD17B4 or HADH

253. 3-Hydroxyacyl Coenzyme A Dehydrogenase (No1)
   1.5288e-07 prot_Q99714 [extracellular] + pmet_RE3005M [mitochondria] -> H+ [mitochondria] + NADH [mitochondria] + 3-Oxo-Cis-8-Tetradecenoyl Coenzyme A [mitochondria]
   Genes: HSD17B10

254. 3-Hydroxyacyl Coenzyme A Dehydrogenase (No2)
   1.5288e-07 prot_Q08426 [extracellular] + pmet_RE3005M [mitochondria] -> H+ [mitochondria] + NADH [mitochondria] + 3-Oxo-Cis-8-Tetradecenoyl Coenzyme A [mitochondria]
   Genes: EHHADH

255. 3-Hydroxyacyl Coenzyme A Dehydrogenase (No3)
   1.4172e-06 prot_P51659 [extracellular] + pmet_RE3005M [mitochondria] -> H+ [mitochondria] + NADH [mitochondria] + 3-Oxo-Cis-8-Tetradecenoyl Coenzyme A [mitochondria]
   Genes: HSD17B4

256. 3-Hydroxyacyl Coenzyme A Dehydrogenase (No4)
   1.5288e-07 prot_Q16836 [extracellular] + pmet_RE3005M [mitochondria] -> H+ [mitochondria] + NADH [mitochondria] + 3-Oxo-Cis-8-Tetradecenoyl Coenzyme A [mitochondria]
   Genes: HADH

257. Enoyl Coenzyme A Hydratase (reversible) (arm)
   (3S)-3-Hydroxy-Cis-8-Tetradecenoyl Coenzyme A -> pmet_RE3004M_REV  (mitochondria)
   Genes: HADHA or EHHADH or ECHS1 or HADHB

258. Enoyl Coenzyme A Hydratase (reversible) (No1)
   2.3837e-06 prot_P40939 [extracellular] + pmet_RE3004M_REV [mitochondria] -> H2O [mitochondria] + Trans-2-Cis-8-Tetradecadienoyl Coenzyme A [mitochondria]
   Genes: HADHA

259. Dodecenoyl Coenzyme A Isomerase (arm)
   Trans-2-Cis-8-Tetradecadienoyl Coenzyme A -> pmet_RE3003M  (mitochondria)
   Genes: EHHADH or ECI1 or ECI2

260. Dodecenoyl Coenzyme A Isomerase (No1)
   1.5288e-07 prot_Q08426 [extracellular] + pmet_RE3003M [mitochondria] -> Trans-3-Cis-8-Tetradecadienoyl Coenzyme A [mitochondria]
   Genes: EHHADH

261. 2,4-Dienoyl Coenzyme A Reductase (NADPH) (reversible) (No1)
   NADP+ [mitochondria] + Trans-3-Cis-8-Tetradecadienoyl Coenzyme A [mitochondria] + 6.4094e-05 prot_Q16698 [extracellular] -> H+ [mitochondria] + NADPH [mitochondria] + Trans-2-Cis,Cis-4,8-Tetradecatrienoyl Coenzyme A [mitochondria]
   Genes: DECR1

262. 2,4-Dienoyl Coenzyme A Reductase (NADPH) (No1)
   H+ [mitochondria] + NADPH [mitochondria] + Trans-2-Cis,Cis-4,8-Tetradecatrienoyl Coenzyme A [mitochondria] + 2.924e-05 prot_Q16698 [extracellular] -> NADP+ [mitochondria] + Trans-3-Cis-8-Tetradecadienoyl Coenzyme A [mitochondria]
   Genes: DECR1

263. Dodecenoyl Coenzyme A Isomerase (reversible) (arm)
   Trans-3-Cis-8-Tetradecadienoyl Coenzyme A -> pmet_RE3003M_REV  (mitochondria)
   Genes: EHHADH or ECI1 or ECI2

264. Dodecenoyl Coenzyme A Isomerase (reversible) (No1)
   1.5288e-07 prot_Q08426 [extracellular] + pmet_RE3003M_REV [mitochondria] -> Trans-2-Cis-8-Tetradecadienoyl Coenzyme A [mitochondria]
   Genes: EHHADH

265. Enoyl Coenzyme A Hydratase (arm)
   H2O + Trans-2-Cis-8-Tetradecadienoyl Coenzyme A -> pmet_RE3004M  (mitochondria)
   Genes: HADHA or EHHADH or ECHS1 or HADHB

266. Enoyl Coenzyme A Hydratase (No1)
   2.3837e-06 prot_P40939 [extracellular] + pmet_RE3004M [mitochondria] -> (3S)-3-Hydroxy-Cis-8-Tetradecenoyl Coenzyme A [mitochondria]
   Genes: HADHA

267. Enoyl Coenzyme A Hydratase (No2)
   1.5288e-07 prot_Q08426 [extracellular] + pmet_RE3004M [mitochondria] -> (3S)-3-Hydroxy-Cis-8-Tetradecenoyl Coenzyme A [mitochondria]
   Genes: EHHADH

268. Enoyl Coenzyme A Hydratase (No3)
   4.9017e-08 prot_P30084 [extracellular] + pmet_RE3004M [mitochondria] -> (3S)-3-Hydroxy-Cis-8-Tetradecenoyl Coenzyme A [mitochondria]
   Genes: ECHS1

269. Enoyl Coenzyme A Hydratase (No4)
   1.8769e-05 prot_P55084 [extracellular] + pmet_RE3004M [mitochondria] -> (3S)-3-Hydroxy-Cis-8-Tetradecenoyl Coenzyme A [mitochondria]
   Genes: HADHB

270. Dodecenoyl Coenzyme A Isomerase (reversible) (No2)
   1.0175e-05 prot_P42126 [extracellular] + pmet_RE3003M_REV [mitochondria] -> Trans-2-Cis-8-Tetradecadienoyl Coenzyme A [mitochondria]
   Genes: ECI1

271. Dodecenoyl Coenzyme A Isomerase (reversible) (No3)
   1.0175e-05 prot_O75521 [extracellular] + pmet_RE3003M_REV [mitochondria] -> Trans-2-Cis-8-Tetradecadienoyl Coenzyme A [mitochondria]
   Genes: ECI2

272. RE3000M (reversible) (No1)
   Trans-2-Cis,Cis-4,8-Tetradecatrienoyl Coenzyme A [mitochondria] + 5.6805e-08 prot_Q13011 [extracellular] -> (3E,5Z,8Z)-Tetradecatrienoyl Coenzyme A [mitochondria]
   Genes: ECH1

273. RE3000M (No1)
   (3E,5Z,8Z)-Tetradecatrienoyl Coenzyme A [mitochondria] + 5.6805e-08 prot_Q13011 [extracellular] -> Trans-2-Cis,Cis-4,8-Tetradecatrienoyl Coenzyme A [mitochondria]
   Genes: ECH1

274. Dodecenoyl Coenzyme A Isomerase (reversible) (arm)
   (3E,5Z,8Z)-Tetradecatrienoyl Coenzyme A -> pmet_RE2999M_REV  (mitochondria)
   Genes: EHHADH or ECI1 or ECI2

275. Dodecenoyl Coenzyme A Isomerase (reversible) (No1)
   1.5288e-07 prot_Q08426 [extracellular] + pmet_RE2999M_REV [mitochondria] -> trans-2-cis,cis-5,8-tetradecatrienoyl-CoA [mitochondria]
   Genes: EHHADH

276. Dodecenoyl Coenzyme A Isomerase (arm)
   trans-2-cis,cis-5,8-tetradecatrienoyl-CoA -> pmet_RE2999M  (mitochondria)
   Genes: EHHADH or ECI1 or ECI2

277. Dodecenoyl Coenzyme A Isomerase (No1)
   1.5288e-07 prot_Q08426 [extracellular] + pmet_RE2999M [mitochondria] -> (3E,5Z,8Z)-Tetradecatrienoyl Coenzyme A [mitochondria]
   Genes: EHHADH

278. Dodecenoyl Coenzyme A Isomerase (No2)
   1.0175e-05 prot_P42126 [extracellular] + pmet_RE2999M [mitochondria] -> (3E,5Z,8Z)-Tetradecatrienoyl Coenzyme A [mitochondria]
   Genes: ECI1

279. Dodecenoyl Coenzyme A Isomerase (No3)
   1.0175e-05 prot_O75521 [extracellular] + pmet_RE2999M [mitochondria] -> (3E,5Z,8Z)-Tetradecatrienoyl Coenzyme A [mitochondria]
   Genes: ECI2

280. Dodecenoyl Coenzyme A Isomerase (reversible) (No2)
   1.0175e-05 prot_P42126 [extracellular] + pmet_RE2999M_REV [mitochondria] -> trans-2-cis,cis-5,8-tetradecatrienoyl-CoA [mitochondria]
   Genes: ECI1

281. Dodecenoyl Coenzyme A Isomerase (reversible) (No3)
   1.0175e-05 prot_O75521 [extracellular] + pmet_RE2999M_REV [mitochondria] -> trans-2-cis,cis-5,8-tetradecatrienoyl-CoA [mitochondria]
   Genes: ECI2

282. Dodecenoyl Coenzyme A Isomerase (No2)
   1.0175e-05 prot_P42126 [extracellular] + pmet_RE3003M [mitochondria] -> Trans-3-Cis-8-Tetradecadienoyl Coenzyme A [mitochondria]
   Genes: ECI1

283. Dodecenoyl Coenzyme A Isomerase (No3)
   1.0175e-05 prot_O75521 [extracellular] + pmet_RE3003M [mitochondria] -> Trans-3-Cis-8-Tetradecadienoyl Coenzyme A [mitochondria]
   Genes: ECI2

284. Enoyl Coenzyme A Hydratase (reversible) (No2)
   1.5288e-07 prot_Q08426 [extracellular] + pmet_RE3004M_REV [mitochondria] -> H2O [mitochondria] + Trans-2-Cis-8-Tetradecadienoyl Coenzyme A [mitochondria]
   Genes: EHHADH

285. Enoyl Coenzyme A Hydratase (reversible) (No3)
   4.9017e-08 prot_P30084 [extracellular] + pmet_RE3004M_REV [mitochondria] -> H2O [mitochondria] + Trans-2-Cis-8-Tetradecadienoyl Coenzyme A [mitochondria]
   Genes: ECHS1

286. Enoyl Coenzyme A Hydratase (reversible) (No4)
   1.8769e-05 prot_P55084 [extracellular] + pmet_RE3004M_REV [mitochondria] -> H2O [mitochondria] + Trans-2-Cis-8-Tetradecadienoyl Coenzyme A [mitochondria]
   Genes: HADHB

287. 3-Hydroxyacyl Coenzyme A Dehydrogenase (reversible) (No2)
   5.4466e-07 prot_Q08426 [extracellular] + pmet_RE3005M_REV [mitochondria] -> NAD+ [mitochondria] + (3S)-3-Hydroxy-Cis-8-Tetradecenoyl Coenzyme A [mitochondria]
   Genes: EHHADH

288. 3-Hydroxyacyl Coenzyme A Dehydrogenase (reversible) (No3)
   1.4172e-06 prot_P51659 [extracellular] + pmet_RE3005M_REV [mitochondria] -> NAD+ [mitochondria] + (3S)-3-Hydroxy-Cis-8-Tetradecenoyl Coenzyme A [mitochondria]
   Genes: HSD17B4

289. 3-Hydroxyacyl Coenzyme A Dehydrogenase (reversible) (No4)
   5.4466e-07 prot_Q16836 [extracellular] + pmet_RE3005M_REV [mitochondria] -> NAD+ [mitochondria] + (3S)-3-Hydroxy-Cis-8-Tetradecenoyl Coenzyme A [mitochondria]
   Genes: HADH

290. Acetyl Coenzyme A C-Acyltransferase (reversible) (No2)
   0.00019841 prot_P55084 [extracellular] + pmet_RE3006M_REV [mitochondria] -> CoA [mitochondria] + 3-Oxo-Cis-8-Tetradecenoyl Coenzyme A [mitochondria]
   Genes: HADHB

291. Acetyl Coenzyme A C-Acyltransferase (reversible) (No3)
   0.00019841 prot_P42765 [extracellular] + pmet_RE3006M_REV [mitochondria] -> CoA [mitochondria] + 3-Oxo-Cis-8-Tetradecenoyl Coenzyme A [mitochondria]
   Genes: ACAA2

292. Beta Oxidation of Med/Long Chain Fatty Acid (arm)
   3 CoA + 3 FAD + 3 H2O + 3 NAD+ + octanoyl-CoA -> pmet_FAOXC80  (mitochondria)
   Genes: ACADM or ACADS

293. Beta Oxidation of Med/Long Chain Fatty Acid (No1)
   1.4468e-05 prot_P11310 [extracellular] + pmet_FAOXC80 [mitochondria] -> 4 acetyl-CoA [mitochondria] + 3 FADH2 [mitochondria] + 3 H+ [mitochondria] + 3 NADH [mitochondria]
   Genes: ACADM

294. Beta Oxidation of Med/Long Chain Fatty Acid (No2)
   0.0027778 prot_P16219 [extracellular] + pmet_FAOXC80 [mitochondria] -> 4 acetyl-CoA [mitochondria] + 3 FADH2 [mitochondria] + 3 H+ [mitochondria] + 3 NADH [mitochondria]
   Genes: ACADS

295. Trans-Oct-2-Enoyl Coenzyme A Reductase (arm)
   NADP+ + octanoyl-CoA -> pmet_r0633  (mitochondria)
   Genes: PECR or MECR

296. Trans-Oct-2-Enoyl Coenzyme A Reductase (No1)
   8.7627e-05 prot_Q9BY49 [extracellular] + pmet_r0633 [mitochondria] -> (2E)-octenoyl-CoA [mitochondria] + H+ [mitochondria] + NADPH [mitochondria]
   Genes: PECR

297. Trans-Oct-2-Enoyl Coenzyme A Reductase (reversible) (arm)
   (2E)-octenoyl-CoA + H+ + NADPH -> pmet_r0633_REV  (mitochondria)
   Genes: PECR or MECR

298. Trans-Oct-2-Enoyl Coenzyme A Reductase (reversible) (No1)
   8.7627e-05 prot_Q9BY49 [extracellular] + pmet_r0633_REV [mitochondria] -> NADP+ [mitochondria] + octanoyl-CoA [mitochondria]
   Genes: PECR

299. Acyl-CoA Oxidase (arm)
   octanoyl-CoA + ubiquinone -> pmet_r1448  (mitochondria)
   Genes: ACOX3 or ACOX1

300. Acyl-CoA Oxidase (No1)
   8.0051e-05 prot_O15254 [extracellular] + pmet_r1448 [mitochondria] -> (2E)-octenoyl-CoA [mitochondria] + ubiquinol [mitochondria]
   Genes: ACOX3

301. Acyl-CoA Oxidase (No2)
   8.0051e-05 prot_Q15067 [extracellular] + pmet_r1448 [mitochondria] -> (2E)-octenoyl-CoA [mitochondria] + ubiquinol [mitochondria]
   Genes: ACOX1

302. Fatty Acid Beta Oxidation (C8->C6), Mitochondrial (No1)
   CoA [mitochondria] + FAD [mitochondria] + H2O [mitochondria] + NAD+ [mitochondria] + octanoyl-CoA [mitochondria] + 1.5288e-07 prot_P11310 [extracellular] + 1.5288e-07 prot_P30084 [extracellular] + 1.5288e-07 prot_Q16836 [extracellular] + 1.5288e-07 prot_P42765 [extracellular] -> acetyl-CoA [mitochondria] + FADH2 [mitochondria] + H+ [mitochondria] + hexanoyl-CoA [mitochondria] + NADH [mitochondria]
   Genes: ACADM and ECHS1 and HADH and ACAA2

303. Acyl-CoA Oxidase (arm)
   hexanoyl-CoA + ubiquinone -> pmet_r1450  (mitochondria)
   Genes: ACOX3 or ACOX1

304. Acyl-CoA Oxidase (No1)
   0.0031211 prot_O15254 [extracellular] + pmet_r1450 [mitochondria] -> (2E)-hexenoyl-CoA [mitochondria] + ubiquinol [mitochondria]
   Genes: ACOX3

305. Trans-Hex-2-Enoyl Coenzyme A Reductase (arm)
   (2E)-hexenoyl-CoA + H+ + NADPH -> pmet_r0791  (mitochondria)
   Genes: PECR or MECR

306. Trans-Hex-2-Enoyl Coenzyme A Reductase (No1)
   8.7627e-05 prot_Q9BY49 [extracellular] + pmet_r0791 [mitochondria] -> hexanoyl-CoA [mitochondria] + NADP+ [mitochondria]
   Genes: PECR

307. Fatty Acid Beta Oxidation (C6->C4), Mitochondrial (No1)
   CoA [mitochondria] + FAD [mitochondria] + H2O [mitochondria] + hexanoyl-CoA [mitochondria] + NAD+ [mitochondria] + 1.5288e-07 prot_P11310 [extracellular] + 1.5288e-07 prot_P30084 [extracellular] + 1.5288e-07 prot_Q16836 [extracellular] + 1.5288e-07 prot_P42765 [extracellular] -> acetyl-CoA [mitochondria] + butyryl-CoA [mitochondria] + FADH2 [mitochondria] + H+ [mitochondria] + NADH [mitochondria]
   Genes: ACADM and ECHS1 and HADH and ACAA2

308. Fatty Acid Beta Oxidation (C4->C2), Mitochondrial (No1)
   butyryl-CoA [mitochondria] + CoA [mitochondria] + FAD [mitochondria] + H2O [mitochondria] + NAD+ [mitochondria] + 1.5288e-07 prot_P16219 [extracellular] + 1.5288e-07 prot_P30084 [extracellular] + 1.5288e-07 prot_Q16836 [extracellular] + 1.5288e-07 prot_P42765 [extracellular] -> 2 acetyl-CoA [mitochondria] + FADH2 [mitochondria] + H+ [mitochondria] + NADH [mitochondria]
   Genes: ACADS and ECHS1 and HADH and ACAA2

309. Trans-Hex-2-Enoyl Coenzyme A Reductase (reversible) (arm)
   hexanoyl-CoA + NADP+ -> pmet_r0791_REV  (mitochondria)
   Genes: PECR or MECR

310. Trans-Hex-2-Enoyl Coenzyme A Reductase (reversible) (No1)
   8.7627e-05 prot_Q9BY49 [extracellular] + pmet_r0791_REV [mitochondria] -> (2E)-hexenoyl-CoA [mitochondria] + H+ [mitochondria] + NADPH [mitochondria]
   Genes: PECR

311. Fatty Acid Beta Oxidation (C6:1->C4:0), Mitochondrial (No1)
   (2E)-hexenoyl-CoA [mitochondria] + CoA [mitochondria] + H2O [mitochondria] + NAD+ [mitochondria] + 1.5288e-07 prot_P30084 [extracellular] + 1.5288e-07 prot_Q16836 [extracellular] + 1.5288e-07 prot_P42765 [extracellular] -> acetyl-CoA [mitochondria] + butyryl-CoA [mitochondria] + H+ [mitochondria] + NADH [mitochondria]
   Genes: ECHS1 and HADH and ACAA2

312. Trans-Hex-2-Enoyl Coenzyme A Reductase (reversible) (No2)
   2.4802e-06 prot_Q9BV79 [extracellular] + pmet_r0791_REV [mitochondria] -> (2E)-hexenoyl-CoA [mitochondria] + H+ [mitochondria] + NADPH [mitochondria]
   Genes: MECR

313. Trans-Hex-2-Enoyl Coenzyme A Reductase (No2)
   0.0016244 prot_Q9BV79 [extracellular] + pmet_r0791 [mitochondria] -> hexanoyl-CoA [mitochondria] + NADP+ [mitochondria]
   Genes: MECR

314. Acyl-CoA Oxidase (No2)
   0.0031211 prot_Q15067 [extracellular] + pmet_r1450 [mitochondria] -> (2E)-hexenoyl-CoA [mitochondria] + ubiquinol [mitochondria]
   Genes: ACOX1

315. Trans-Oct-2-Enoyl Coenzyme A Reductase (reversible) (No2)
   0.0016244 prot_Q9BV79 [extracellular] + pmet_r0633_REV [mitochondria] -> NADP+ [mitochondria] + octanoyl-CoA [mitochondria]
   Genes: MECR

316. Trans-Oct-2-Enoyl Coenzyme A Reductase (No2)
   2.9301e-06 prot_Q9BV79 [extracellular] + pmet_r0633 [mitochondria] -> (2E)-octenoyl-CoA [mitochondria] + H+ [mitochondria] + NADPH [mitochondria]
   Genes: MECR

317. Beta Oxidation Fatty Acid (No2)
   6.825e-06 prot_P16219 [extracellular] + pmet_FAOXC161802m [mitochondria] -> 4 acetyl-CoA [mitochondria] + 3 FADH2 [mitochondria] + 4 H+ [mitochondria] + 4 NADH [mitochondria] + octanoyl-CoA [mitochondria]
   Genes: ACADS

318. Trans-Hexadec-2-Enoyl Coenzyme A Reductase (reversible) (arm)
   (2E)-hexadecenoyl-CoA + H+ + NADPH -> pmet_r0309_REV  (mitochondria)
   Genes: PECR or MECR

319. Trans-Hexadec-2-Enoyl Coenzyme A Reductase (reversible) (No1)
   8.7627e-05 prot_Q9BY49 [extracellular] + pmet_r0309_REV [mitochondria] -> NADP+ [mitochondria] + palmitoyl-CoA [mitochondria]
   Genes: PECR

320. Beta Oxidation of Long Chain Fatty Acid (arm)
   7 CoA + 7 FAD + 7 H2O + 7 NAD+ + palmitoyl-CoA -> pmet_FAOXC160  (mitochondria)
   Genes: ACADM or ACADS

321. Beta Oxidation of Long Chain Fatty Acid (No1)
   1.4468e-05 prot_P11310 [extracellular] + pmet_FAOXC160 [mitochondria] -> 8 acetyl-CoA [mitochondria] + 7 FADH2 [mitochondria] + 7 H+ [mitochondria] + 7 NADH [mitochondria]
   Genes: ACADM

322. Beta Oxidation of Long Chain Fatty Acid (No2)
   6.825e-06 prot_P16219 [extracellular] + pmet_FAOXC160 [mitochondria] -> 8 acetyl-CoA [mitochondria] + 7 FADH2 [mitochondria] + 7 H+ [mitochondria] + 7 NADH [mitochondria]
   Genes: ACADS

323. Beta Oxidation of Long Chain Fatty Acid (arm)
   4 CoA + 4 FAD + 4 H2O + 4 NAD+ + palmitoyl-CoA -> pmet_FAOXC16080m  (mitochondria)
   Genes: ACADM or ACADS

324. Beta Oxidation of Long Chain Fatty Acid (No1)
   1.4468e-05 prot_P11310 [extracellular] + pmet_FAOXC16080m [mitochondria] -> 4 acetyl-CoA [mitochondria] + 4 FADH2 [mitochondria] + 4 H+ [mitochondria] + 4 NADH [mitochondria] + octanoyl-CoA [mitochondria]
   Genes: ACADM

325. Beta Oxidation of Long Chain Fatty Acid (No2)
   6.825e-06 prot_P16219 [extracellular] + pmet_FAOXC16080m [mitochondria] -> 4 acetyl-CoA [mitochondria] + 4 FADH2 [mitochondria] + 4 H+ [mitochondria] + 4 NADH [mitochondria] + octanoyl-CoA [mitochondria]
   Genes: ACADS

326. Trans-Hexadec-2-Enoyl Coenzyme A Reductase (arm)
   NADP+ + palmitoyl-CoA -> pmet_r0309  (mitochondria)
   Genes: PECR or MECR

327. Trans-Hexadec-2-Enoyl Coenzyme A Reductase (No1)
   8.7627e-05 prot_Q9BY49 [extracellular] + pmet_r0309 [mitochondria] -> (2E)-hexadecenoyl-CoA [mitochondria] + H+ [mitochondria] + NADPH [mitochondria]
   Genes: PECR

328. Trans-Hexadec-2-Enoyl Coenzyme A Reductase (No2)
   2.9301e-06 prot_Q9BV79 [extracellular] + pmet_r0309 [mitochondria] -> (2E)-hexadecenoyl-CoA [mitochondria] + H+ [mitochondria] + NADPH [mitochondria]
   Genes: MECR

329. Palmitoyl Coenzyme A:Oxygen 2-Oxidoreductase (arm)
   palmitoyl-CoA + ubiquinone -> pmet_r0310  (mitochondria)
   Genes: ACADVL or ACOX3 or ACADM or ACOX1

330. Palmitoyl Coenzyme A:Oxygen 2-Oxidoreductase (No1)
   0.00012801 prot_P49748 [extracellular] + pmet_r0310 [mitochondria] -> (2E)-hexadecenoyl-CoA [mitochondria] + ubiquinol [mitochondria]
   Genes: ACADVL

331. Palmitoyl Coenzyme A:Oxygen 2-Oxidoreductase (No2)
   3.5613e-06 prot_O15254 [extracellular] + pmet_r0310 [mitochondria] -> (2E)-hexadecenoyl-CoA [mitochondria] + ubiquinol [mitochondria]
   Genes: ACOX3

Subsystem: Fatty acid oxidation